SRR9220731.asm1 (Gibbons-Lab/2021_microbiome_course_data): Fatty acid activation
Organism: an organism or community that the file does not name
7 reactions and 6 genes.
The model file names no subsystems; reactions are grouped by the subsystem or pathway that their identifiers have in BiGG, VMH, KEGG or MetaCyc, so a group may be only a fragment of its pathway.

1. Fatty acid  CoA ligase  hexadecanoate, EC 6.2.1.3
   ATP + CoA + Hexadecanoate (n-C16:0) => AMP + Palmitoyl-CoA (n-C16:0CoA) + Diphosphate  (cytosol)
   Genes: k141_24_14 or k141_49_34 or k141_53_46 or k141_65_162 or k141_8_26

2. Fatty acid  CoA ligase  hexadecenoate
   ATP + CoA + Hexadecenoate (n-C16:1) => AMP + Hexadecenoyl-CoA (n-C16:1CoA) + Diphosphate  (cytosol)
   Genes: k141_24_14 or k141_49_34 or k141_53_46 or k141_65_162 or k141_8_26

3. Fatty acid  CoA ligase  octadecanoate, EC 6.2.1.3
   ATP + CoA + Octadecanoate (n-C18:0) => AMP + Diphosphate + Stearoyl-CoA (n-C18:0CoA)  (cytosol)
   Genes: k141_24_14 or k141_49_34 or k141_53_46 or k141_65_162 or k141_8_26

4. Fatty acid  CoA ligase  octadecenoate
   ATP + CoA + Octadecenoate (n-C18:1) => AMP + Octadecenoyl-CoA (n-C18:1CoA) + Diphosphate  (cytosol)
   Genes: k141_24_14 or k141_49_34 or k141_53_46 or k141_55_6 or k141_65_162 or k141_8_26

5. Fatty-acid--CoA ligase
   ATP + CoA + Vaccenic acid => AMP + Diphosphate + Vaccenyl coenzyme A  (cytosol)
   Genes: k141_24_14 or k141_65_162

6. Linoleic acid:CoA ligase (AMP-forming), EC 6.2.1.3
   ATP + CoA + Linoleic acid (all cis C18:2) n-6 => AMP + Linoleic coenzyme A + Diphosphate  (cytosol)
   Genes: k141_24_14 or k141_49_34 or k141_53_46 or k141_65_162 or k141_8_26

7. Fatty-acid--CoA ligase (octanoate), EC 6.2.1.3
   ATP + CoA + Octanoate (n-C8:0) => AMP + Octanoyl-CoA (n-C8:0CoA) + Diphosphate  (cytosol)
   Genes: k141_24_14 or k141_49_34 or k141_53_46 or k141_65_162 or k141_8_26

Genes: k141_24_14, k141_49_34, k141_53_46, k141_65_162, k141_8_26, k141_55_6